One subsystem of Gut microbiome atlas model msp_0877, a genome-scale metabolic model of Massiliomicrobiota timonensis (metagenomic species pangenome msp_0877): 14 reactions.
The model file names no subsystems; reactions are grouped by the subsystem or pathway that their identifiers have in BiGG, VMH, KEGG or MetaCyc, so a group may be only a fragment of its pathway.

reaction | equation | compartment | EC | gene rule | PMID
Hexosaminidase | H2O + Chitobiose -> 2 N-Acetyl-D-glucosamine | cytosol | 3.2.1.52 | - | -
ATP:N-acetyl-D-glucosamine 6-phosphotransferase | ATP + N-Acetyl-D-glucosamine -> ADP + N-Acetyl-D-glucosamine 6-phosphate | cytosol | 2.7.1.59 | - | -
N-Acetyl-D-glucosamine-6-phosphate amidohydrolase | H2O + N-Acetyl-D-glucosamine 6-phosphate -> Acetate + D-Glucosamine phosphate | cytosol | 3.5.1.25 | - | -
D-Glucosamine-6-phosphate ketol-isomerase(deaminating) | H2O + D-Glucosamine phosphate <-> NH3 + D-fructose-6-phosphate | cytosol | 3.5.99.6 | - | -
D-Glucosamine 1-phosphate 1,6-phosphomutase | D-Glucosamine1-phosphate <-> D-Glucosamine phosphate | cytosol | 5.4.2.10, 5.4.2.2 | - | -
N-Acetylneuraminate pyruvate-lyase (pyruvate-phosphorylating) | H2O + Phosphoenolpyruvate + N-Acetyl-D-mannosamine -> Phosphate + H+ + Neu5Ac | cytosol | 2.5.1.56, 4.1.3.19 | - | -
ATP:D-glucosamine phosphotransferase | ATP + GLUM -> ADP + D-Glucosamine phosphate | cytosol | 2.7.1.1, 2.7.1.8 | - | -
N-Acetylneuraminate 9-phosphate pyruvate-lyase | H2O + Phosphoenolpyruvate + N-Acetylmannosamine 6-phosphate -> Phosphate + H+ + N-Acetylneuraminate 9-phosphate | cytosol | 2.5.1.56, 2.5.1.57 | - | -
Acetyl-CoA:D-glucosamine-1-phosphate N-acetyltransferase | Acetyl-CoA + D-Glucosamine1-phosphate -> CoA + H+ + N-Acetyl-D-glucosamine1-phosphate | cytosol | 2.3.1.157, 2.3.1.4 | - | -
UTP:N-acetyl-alpha-D-glucosamine-1-phosphate uridylyltransferase | UTP + N-Acetyl-D-glucosamine1-phosphate <-> PPi + UDP-N-acetylglucosamine | cytosol | 2.7.7.23 | - | -
Phosphoenolpyruvate:UDP-N-acetyl-D-glucosamine | UDP-N-acetylglucosamine + Phosphoenolpyruvate <-> Phosphate + H+ + UDP-N-acetylglucosamine enolpyruvate | cytosol | 2.5.1.7 | - | -
UDP-N-acetylmuramate:NADP+ oxidoreductase | NADH + H+ + UDP-N-acetylglucosamine enolpyruvate -> NAD + UDP-MurNAc | cytosol | 1.1.1.158 | - | -
UDP-N-acetylmuramate:NADP+ oxidoreductase | NADPH + H+ + UDP-N-acetylglucosamine enolpyruvate -> NADP + UDP-MurNAc | cytosol | 1.1.1.158 | - | -
N-acetylmuramate 6-phosphate hydrolase | H2O + MurNAc 6-phosphate -> D-Lactate + N-Acetyl-D-glucosamine 6-phosphate | cytosol | 4.2.1.126 | - | -

Subsystem: Amino sugar and nucleotide sugar metabolism